docosahexaenoate metabolites biosynthesis in an organism or community that the file does not name
Subsystem of agita_genomic (mishakula-group/Dechloromonas_agitata_GSM), a genome-scale metabolic model of an organism or community that the file does not name. It holds 9 reactions and 1 gene.

- H2O-c0 + Lecithin-c0 <-> H+-c0 + Carboxylic acid-c0 + 2-Lysolecithin in the cytosol. Phosphatidylcholine 2-acylhydrolase (EC 3.1.1.4), encoded by NZ_KI912532_1_2505450_2504419.
- H2O-c0 + Plasmenylethanolamine <-> H+-c0 + Carboxylic acid-c0 + 1-Alkenylglycerophosphoethanolamine in the cytosol. Plasmenylethanolamine 2-acylhydrolase (EC 3.1.1.4), encoded by NZ_KI912532_1_2505450_2504419.
- H2O-c0 + 1-Radyl-2-acyl-sn-glycero-3-phosphocholine <-> H+-c0 + Carboxylic acid-c0 + 1-Alkyl-sn-glycero-3-phosphocholine-c0 in the cytosol. Plasmanylcholine 2-acylhydrolase (EC 3.1.1.4), encoded by NZ_KI912532_1_2505450_2504419.
- H2O-c0 + Plasmenylcholine <-> H+-c0 + Carboxylic acid-c0 + 1-Alkenylglycerophosphocholine in the cytosol. Plasmenylcholine 2-acylhydrolase (EC 3.1.1.4), encoded by NZ_KI912532_1_2505450_2504419.
- H2O-c0 + Plasmenylcholine <-> H+-c0 + Alkanate + 1-Alkenylglycerophosphocholine in the cytosol. Plasmenylcholine 2-acylhydrolase (EC 3.1.1.4), encoded by NZ_KI912532_1_2505450_2504419.
- H2O-c0 + 1,2-ditetradecanoyl-sn-glycerol 3-phosphate-c0 -> 2 H+-c0 + Myristic acid + 1-tetradecanoyl-sn-glycerol 3-phosphate-c0 in the cytosol. Phospholipase A2 (phosphatidate, n-C14:0) (periplasm) (EC 3.1.1.4), encoded by NZ_KI912532_1_2505450_2504419.
- H2O-c0 + 1,2-dioctadecanoyl-sn-glycerol 3-phosphate-c0 -> 2 H+-c0 + ocdca-c0 + 1-octadecanoyl-sn-glycerol 3-phosphate-c0 in the cytosol. Phospholipase A2 (phosphatidate, n-C18:0) (periplasm) (EC 3.1.1.4), encoded by NZ_KI912532_1_2505450_2504419.
- H2O-c0 + Phosphatidylglycerol didodecanoyl -> H+-c0 + ddca + 1-Acyl-sn-glycero-3-phosphoglycerol dodecanoyl in the cytosol. Phospholipase A2 (phosphatidylglycerol, n-C12:0) (periplasm) (EC 3.1.1.4), encoded by NZ_KI912532_1_2505450_2504419.
- H2O-c0 + Phosphatidylglycerol ditetradecanoyl -> H+-c0 + Myristic acid + 1-Acyl-sn-glycero-3-phosphoglycerol tetradecanoyl in the cytosol. Phospholipase A2 (phosphatidylglycerol, n-C14:0) (periplasm) (EC 3.1.1.4), encoded by NZ_KI912532_1_2505450_2504419.